One subsystem of AGORA2 Escherichia coli DEC15B, a genome-scale metabolic model of Escherichia coli DEC15B, version 2.01: 32 reactions and 39 genes.

- 2 isobutyryl-CoA(4-) + O2 -> 2 2-Methylprop-2-enoyl-CoA + 2 H2O in the cytosol. acyl-CoA dehydrogenase (Isobutiryl-CoA) (EC 1.3.8.1), encoded by BE29_RS23380. MetaNetX MNXR428.
- L-leucine <-> (3R)-beta-Leucine in the cytosol. (2S)-alpha-Leucine 2,3-aminomutase, encoded by BE29_RS12135.
- (R)-2,3-Dihydroxy-3-methylbutanoate -> 3-methyl-2-oxobutanoate + H2O in the cytosol. dihydroxy-acid dehydratase (2,3-dihydroxy-3-methylbutanoate) (EC 4.2.1.9), encoded by 868207.3.4387.peg. MetaNetX MNXR68691.
- 3-Carboxy-3-hydroxy-4-methylpentanoate + CoA + H+ <-> 3-methyl-2-oxobutanoate + Acetyl-CoA + H2O in the cytosol. 3-methyl-2-oxobutanoate synthase (EC 2.3.3.13, 4.1.3.12), encoded by 868207.3.5189.peg. MetaNetX MNXR3135.
- 2-Oxoglutarate + L-valine <-> 3-methyl-2-oxobutanoate + L-glutamate in the cytosol. Valine Transaminase (EC 2.6.1.42, 2.6.1.6), encoded by 868207.3.4386_18.peg. KEGG R01214; MetaNetX MNXR96230.
- Pyruvate + L-valine <-> 3-methyl-2-oxobutanoate + L-alanine in the cytosol. Valine-pyruvate aminotransferase, reversible (EC 2.6.1.66), encoded by 868207.3.4072.peg. MetaNetX MNXR5342.
- 2-Oxoglutarate + L-isoleucine <-> 3-methyl-2-oxopentanoate + L-glutamate in the cytosol. Isoleucine Transaminase (EC 2.6.1.42), encoded by 868207.3.4386_18.peg. Rhea 24804; KEGG R02199; MetaNetX MNXR96228.
- 3-methyl-2-oxopentanoate + CoA + NAD+ -> 2-methylbutanoyl-CoA(4-) + CO2 + NADH in the cytosol. 2-oxoisovalerate dehydrogenase (acylating; 3-methyl-2-oxopentanoate) (EC 1.2.1.25), no gene assigned. MetaNetX MNXR79602.
- 2 2-methylbutanoyl-CoA(4-) + O2 -> 2 2-methylcrotonoyl-CoA(4-) + 2 H2O in the cytosol. (S)-2-methylbutanoyl-CoA:oxygen 2,3-oxidoreductase (EC 1.3.8.1), encoded by BE29_RS23380. MetaNetX MNXR79601.
- 2-Oxoglutarate + L-leucine <-> 4-methyl-2-oxopentanoate + L-glutamate in the cytosol. Leucine Transaminase (EC 2.6.1.42, 2.6.1.6, 2.6.1.67), encoded by 868207.3.4386_18.peg. Rhea 18324; KEGG R01090; MetaNetX MNXR96229.
- 4-methyl-2-oxopentanoate + CoA + NAD+ <-> CO2 + Isovaleryl-CoA + NADH in the cytosol. 2-oxoisovalerate dehydrogenase (acylating; 4-methyl-2-oxopentaoate) (EC 1.2.1.25), no gene assigned. MetaNetX MNXR3955.
- 3-hydroxy-2-methylpropanoate + NAD+ -> 2-methyl-3-oxopropanoate + H+ + NADH in the cytosol. 3 hydroxyisobutyrate dehydrogenase (EC 1.1.1.31), encoded by BE29_RS03900 or BE29_RS11780. MetaNetX MNXR2960.
- D-erythro-3-Methylmalate + NAD+ -> 2-Oxobutanoate + CO2 + NADH in the cytosol. (2R,3S)-3-methylmalate:NAD+ oxidoreductase, encoded by 868207.3.5188.peg.
- 2-Oxobutanoate + Hydroxy ethyl Thiamin diphosphate <-> (S)-2-Aceto-2-hydroxybutanoate + Thiamine diphosphate in the cytosol. (S)-2-Aceto-2-hydroxybutanoate pyruvate-lyase (carboxylating) (EC 2.2.1.6), encoded by 868207.3.4288_7.peg or 868207.3.4289_6.peg or 868207.3.4384_6.peg or 868207.3.4385_7.peg or 868207.3.5193_6.peg or 868207.3.5194_7.peg. MetaNetX MNXR79679.
- (S)-2-Aceto-2-hydroxybutanoate <-> (R)-3-Hydroxy-3-methyl-2-oxopentanoate in the cytosol. (S)-2-Aceto-2-hydroxybutanoate isomerase (EC 1.1.1.86, 5.4.99.3), encoded by (BE29_RS04235 or WP_001296985.1) or (BE29_RS04235 or WP_001296985.1). MetaNetX MNXR76597.
- (R)-2,3-Dihydroxy-3-methylpentanoate + NADP+ <-> (R)-3-Hydroxy-3-methyl-2-oxopentanoate + H+ + NADPH in the cytosol. (R)-2,3-Dihydroxy-3-methylpentanoate:NADP+ oxidoreductase (EC 1.1.1.86), encoded by (BE29_RS04235 or WP_001296985.1) or (BE29_RS04235 or WP_001296985.1). MetaNetX MNXR83171.
- (S)-2-Aceto-2-hydroxybutanoate + H+ + NADPH <-> (R)-2,3-Dihydroxy-3-methylpentanoate + NADP+ in the cytosol. ketol-acid reductoisomerase (2-Acetolactate) (EC 1.1.1.86), encoded by 868207.3.4390.peg.
- (R)-2,3-Dihydroxy-3-methylpentanoate -> 3-methyl-2-oxopentanoate + H2O in the cytosol. Dihydroxy-acid dehydratase (2,3-dihydroxy-3-methylpentanoate) (EC 4.2.1.9), encoded by 868207.3.4387.peg. MetaNetX MNXR79704.
- H+ + Pyruvate + Thiamine diphosphate -> CO2 + Hydroxy ethyl Thiamin diphosphate in the cytosol. pyruvatethiamin diphosphate acetaldehydetransferase (EC 2.2.1.6), encoded by ((BE29_RS00465 or WP_001252744.1 or BE29_RS04755 or BE29_RS0124360 or BE29_RS04260) and (BE29_RS00470 or BE29_RS04265 or BE29_RS04750)) or (BE29_RS00305 or WP_000003820.1) or (WP_000754468.1 or WP_001387298.1 or WP_000168480.1). MetaNetX MNXR73600.
- (S)-2-Acetolactate + Thiamine diphosphate <-> Hydroxy ethyl Thiamin diphosphate + Pyruvate in the cytosol. 2-Acetolactate pyruvate-lyase (carboxylating) (EC 2.2.1.6), encoded by 868207.3.4288_7.peg or 868207.3.4289_6.peg or 868207.3.4384_6.peg or 868207.3.4385_7.peg or 868207.3.5193_6.peg or 868207.3.5194_7.peg. MetaNetX MNXR70454.
- H+ + 2 Pyruvate -> (S)-2-Acetolactate + CO2 in the cytosol. acetolactate synthase (EC 2.2.1.6), encoded by WP_000754468.1 or WP_000168480.1 or WP_001387298.1. MetaNetX MNXR68259.
- (S)-2-Acetolactate <-> 2-Oxo-3-hydroxyisovalerate in the cytosol. (S)-2-Acetolactate isomerase (EC 5.4.99.3, 1.1.1.86), encoded by 868207.3.4390.peg. MetaNetX MNXR74397.
- (R)-2,3-Dihydroxy-3-methylbutanoate + NADP+ <-> 2-Oxo-3-hydroxyisovalerate + H+ + NADPH in the cytosol. ketol-acid reductoisomerase (2,3-dihydroxy-3-methylbutanoate) (EC 1.1.1.86), encoded by 868207.3.4390.peg. MetaNetX MNXR74267.
- (R)-2,3-Dihydroxy-3-methylbutanoate + NADP+ <-> (S)-2-Acetolactate + H+ + NADPH in the cytosol. ketol-acid reductoisomerase (2,3-dihydroxy-3-methylbutanoate) (EC 1.1.1.86), encoded by 868207.3.4390.peg. MetaNetX MNXR69294.
- S-Acetyldihydrolipoamide + Thiamine diphosphate -> Hydroxy ethyl Thiamin diphosphate + lipoamide in the cytosol. Lipoamide synthase (EC 1.2.4.1), encoded by WP_000003820.1 or BE29_RS00305. MetaNetX MNXR79609.
- 3-Carboxy-2-hydroxy-4-methylpentanoate + NAD+ <-> 3-Carboxy-4-methyl-2-oxopentanoate + H+ + NADH in the cytosol. 3-isopropylmalate dehydrogenase (EC 1.1.1.85), encoded by 868207.3.5188.peg. MetaNetX MNXR3132.
- 3-Carboxy-4-methyl-2-oxopentanoate + H+ -> 4-methyl-2-oxopentanoate + CO2 in the cytosol. 2-Oxo-4-methyl-3-carboxypentanoate decarboxylation (EC 1.1.1.85), no gene assigned. MetaNetX MNXR3962.
- 3-Carboxy-2-hydroxy-4-methylpentanoate <-> 2-Isopropylmaleate + H2O in the cytosol. 3-isopropylmalate dehydratase (EC 4.2.1.33), encoded by 868207.3.5186_16.peg or 868207.3.5187_15.peg. MetaNetX MNXR3134.
- 2-Isopropylmaleate + H2O <-> 3-Carboxy-3-hydroxy-4-methylpentanoate in the cytosol. 2-isopropylmalate hydratase (EC 4.2.1.33), encoded by 868207.3.5186_16.peg or 868207.3.5187_15.peg. MetaNetX MNXR3133.
- 2-methylacetoacetyl-CoA(4-) + CoA -> Acetyl-CoA + Propanoyl-CoA in the cytosol. 2-Methylacetyl-CoA thiolase (EC 2.3.1.16), encoded by BE29_RS03905 or BE29_RS11775 or WP_000531953.1 or WP_000438788.1. MetaNetX MNXR342.
- H+ + (S)-methylmalonyl-CoA(5-) -> CO2 + Propanoyl-CoA in the cytosol. Methylmalonyl Coenzyme A Decarboxylase (EC 4.1.1.9), encoded by BE29_RS09195 or WP_000122063.1. MetaNetX MNXR74464.
- L-erythro-3-Methylmalyl-CoA <-> H2O + H+ + Mesaconyl-CoA in the cytosol. (2R,3S)-2-methylmalyl-CoA hydro-lyase (2-methylfumaryl-CoA-forming), encoded by BE29_RS11780 or BE29_RS03900.

Genes: BE29_RS04235, WP_001296985.1, 868207.3.5189.peg, 868207.3.4288_7.peg, 868207.3.4289_6.peg, 868207.3.4384_6.peg, 868207.3.4385_7.peg, 868207.3.5193_6.peg, 868207.3.5194_7.peg, WP_000754468.1, WP_000168480.1, WP_001387298.1, BE29_RS00465, WP_001252744.1, BE29_RS04755, BE29_RS0124360, BE29_RS04260, BE29_RS00470, BE29_RS04265, BE29_RS04750, BE29_RS00305, WP_000003820.1, BE29_RS23380, 868207.3.4390.peg, BE29_RS12135, 868207.3.4387.peg, BE29_RS03900, BE29_RS11780, 868207.3.4386_18.peg, 868207.3.5188.peg, 868207.3.5186_16.peg, 868207.3.5187_15.peg, BE29_RS03905, BE29_RS11775, WP_000531953.1, WP_000438788.1, BE29_RS09195, WP_000122063.1, 868207.3.4072.peg

Subsystem: Valine, leucine, and isoleucine metabolism